Path2Models BMID000000142663: Biosynthesis of type II polyketide products
Organism: Glaciecola psychrophila 170
1 reaction and 1 gene.
The model assigns no subsystems; reactions are grouped by the KEGG pathway of their KEGG reaction, so a group may be only a fragment of its pathway. Arrows are two-way because the pipeline did not curate directions.

- 2 H(+) + NADH(2-) + flavin mononucleotide ⇌ FMNH2 + NAD(+) in the intracellular. FMNH2:NAD+ oxidoreductase (EC 1.5.1.-, 1.5.1.29, 1.5.1.39, 1.5.1.41, 1.5.1.42), encoded by C427_4527. KEGG R05705.